all_models_refined (auz107/DS_Lab), a genome-scale metabolic model of Mus musculus: subsystems with one or two reactions

Heme Degradation
- 5 H+ + 3 Nicotinamide adenine dinucleotide phosphate - reduced + 3 O2 + Protoheme C34H30FeN4O4 -> Biliverdin cytosol + Carbon monoxide + Fe2+ + 3 H2O + 3 Nicotinamide adenine dinucleotide phosphate in the cytosol. Heme oxygenase 1 (EC 1.14.99.3), encoded by (Hmox1) or (Hmox2).
- Biliverdin cytosol + H+ + Nicotinamide adenine dinucleotide phosphate - reduced -> Bilirubin cytosol + Nicotinamide adenine dinucleotide phosphate in the cytosol. Nad(p)h biliverdin reductase (EC 1.3.1.24), encoded by (Blvrb) or (Blvra).

Vitamin B12 Metabolism
- 2 Aquacob(III)alamin + H+ + Nicotinamide adenine dinucleotide - reduced -> 2 Cob II alamin C62H88CoN13O14P + 2 H2O + Nicotinamide adenine dinucleotide in the cytosol. NADH:cob(III)alamine oxidoreductase (EC 1.16.1.3), no gene assigned.
- ATP C10H12N5O13P3 + Cob(I)alamin + H+ <-> Adenosylcobalamin + Inorganic triphosphate in the mitochondrion. Cob(I)alamin adenosyltransferase, mitochondrial (EC 2.5.1.17), encoded by Mmaa.

D-arg and D-orn metabolism
- D-Arginine + H2O + O2 -> 2-Oxoarginine + Hydrogen peroxide + Ammonium in the peroxisome. D-arginine oxidase, perixosomal (EC 1.4.3.3), encoded by Dao.
- H2O + O2 + D-Ornithine -> 5-Amino-2-oxopentanoate + Hydrogen peroxide + Ammonium in the peroxisome. D-ornithine oxidase, perixosomal (EC 1.4.3.3), encoded by Dao.

Tyr, Phe, Trp Biosynthesis
- O2 + L-Phenylalanine + Tetrahydrobiopterin -> Tetrahydrobiopterin-4a-carbinolamine + L-Tyrosine in the cytosol. L-Phenylalanine,tetrahydrobiopterin:oxygen oxidoreductase (4-hydroxylating), encoded by Pah.

Others
- H2O + Inorganic triphosphate -> H+ + Phosphate + Diphosphate in the cytosol. Inorganic triphosphatase (EC 3.6.1.25), no gene assigned.
- H2O + Inorganic triphosphate -> H+ + Phosphate + Diphosphate in the mitochondrion. Inorganic triphosphatase, mitochondrial (EC 3.6.1.25), no gene assigned.

Stilbene, coumarine and lignin biosynthesis
- 2 Trans 4 Hydroxycinnamate C9H7O3 + O2 -> 2 3,4-Dihydroxy-trans-cinnamate in the cytosol. 4-Coumarate:oxygen oxidoreductase, encoded by Tyr.